One subsystem of 2775506928_genes (wtscott31/megasphaera-mjr8396c-gem), a genome-scale metabolic model of an organism or community that the file does not name: 66 reactions and 9 genes.

1. Butyryl-[acyl-carrier protein]:malonyl-CoA C-acyltransferase(decarboxylating, oxoacyl- and enoyl-reducing), EC 2.3.1.85, 2.3.1.86
   H+ + NADH + But-2-enoyl-[acyl-carrier protein] → NAD + Butyryl-ACP  (cytosol)
   Genes: 2776381232 or 2776381414 or 2776381761 or 2776381762

2. butyryl-[acyl-carrier protein]:malonyl-[acyl-carrier-protein] C-acyltransferase (decarboxylating), EC 2.3.1.179, 2.3.1.41
   H+ + Butyryl-ACP + Malonyl-acyl-carrierprotein- → CO2 + 3-Oxohexanoyl-[acp] + ACP  (cytosol)
   Genes: 2776381232 or 2776381414 or 2776381757 or 2776381760 or 2776381761 or 2776381762

3. (3R)-3-Hydroxyhexanoyl-[acyl-carrier-protein]:NADP+ oxidoreductase, EC 2.3.1.85, 2.3.1.86
   NADP + D-3-Hydroxyhexanoyl-[acp] ⇌ H+ + NADPH + 3-Oxohexanoyl-[acp]  (cytosol)
   Genes: 2776381232 or 2776381414 or 2776381760 or 2776381761 or 2776381762

4. Dodecanoyl-[acyl-carrier protein]:malonyl-CoA C-acyltransferase(decarboxylating, oxoacyl- and enoyl-reducing), EC 2.3.1.85, 2.3.1.86
   H+ + NADH + (2E)-Dodecenoyl-[acp] → NAD + Dodecanoyl-ACP  (cytosol)
   Genes: 2776381232 or 2776381414 or 2776381761 or 2776381762

5. dodecanoyl-[acyl-carrier-protein]:malonyl-[acyl-carrier-protein] C-acyltransferase (decarboxylating), EC 2.3.1.179, 2.3.1.41
   H+ + Dodecanoyl-ACP + Malonyl-acyl-carrierprotein- → CO2 + 3-oxotetradecanoyl-acp + ACP  (cytosol)
   Genes: 2776381232 or 2776381414 or 2776381757 or 2776381760 or 2776381761 or 2776381762

6. (3R)-3-Hydroxytetradecanoyl-[acyl-carrier-protein]:NADP+ oxidoreductase, EC 2.3.1.85, 2.3.1.86
   NADP + HMA ⇌ H+ + NADPH + 3-oxotetradecanoyl-acp  (cytosol)
   Genes: 2776381232 or 2776381414 or 2776381760 or 2776381761 or 2776381762

7. Dodecanoyl-[acyl-carrier-protein] hydrolase, EC 3.1.2.21
   H2O + Dodecanoyl-ACP → H+ + ACP + ddca  (cytosol)
   Genes: 2776381937 or 2776383047 or 2776383343

8. (3R)-3-Hydroxybutanoyl-[acyl-carrier-protein] hydro-lyase, EC 2.3.1.85, 2.3.1.86
   D-3-Hydroxyhexanoyl-[acp] ⇌ H2O + (2E)-Hexenoyl-[acp]  (cytosol)
   Genes: 2776381232 or 2776381414 or 2776381760 or 2776381761 or 2776381762

9. Hexanoyl-[acyl-carrier protein]:malonyl-CoA C-acyltransferase(decarboxylating, oxoacyl- and enoyl-reducing), EC 2.3.1.85, 2.3.1.86
   H+ + NADH + (2E)-Hexenoyl-[acp] → NAD + Hexanoyl-ACP  (cytosol)
   Genes: 2776381232 or 2776381414 or 2776381761 or 2776381762

10. hexanoyl-[acyl-carrier protein]:malonyl-[acyl-carrier-protein] C-acyltransferase (decarboxylating), EC 2.3.1.179, 2.3.1.41
   H+ + Hexanoyl-ACP + Malonyl-acyl-carrierprotein- → CO2 + 3-oxooctanoyl-acp + ACP  (cytosol)
   Genes: 2776381232 or 2776381414 or 2776381757 or 2776381760 or 2776381761 or 2776381762

11. (3R)-3-Hydroxyoctanoyl-[acyl-carrier-protein]:NADP+ oxidoreductase, EC 2.3.1.85, 2.3.1.86
   NADP + (R)-3-Hydroxyoctanoyl-[acyl-carrier protein] ⇌ H+ + NADPH + 3-oxooctanoyl-acp  (cytosol)
   Genes: 2776381232 or 2776381414 or 2776381760 or 2776381761 or 2776381762

12. (3R)-3-Hydroxypalmitoyl-[acyl-carrier-protein] hydro-lyase, EC 2.3.1.85, 2.3.1.86
   R-3-hydroxypalmitoyl-acyl-carrierprotein- ⇌ H2O + (2E)-Hexadecenoyl-[acp]  (cytosol)
   Genes: 2776381232 or 2776381414 or 2776381760 or 2776381761 or 2776381762

13. Hexadecanoyl-[acyl-carrier protein]:malonyl-CoA C-acyltransferase(decarboxylating, oxoacyl- and enoyl-reducing), EC 2.3.1.85, 2.3.1.86
   H+ + NADH + (2E)-Hexadecenoyl-[acp] → NAD + hexadecanoyl-acp  (cytosol)
   Genes: 2776381232 or 2776381414 or 2776381761 or 2776381762

14. (3R)-3-Hydroxybutanoyl-[acyl-carrier-protein] hydro-lyase, EC 2.3.1.85, 2.3.1.86
   (R)-3-Hydroxyoctanoyl-[acyl-carrier protein] → H2O + (2E)-Octenoyl-[acp]  (cytosol)
   Genes: 2776381232 or 2776381414 or 2776381760 or 2776381761 or 2776381762

15. Octanoyl-[acyl-carrier protein]:malonyl-CoA C-acyltransferase(decarboxylating, oxoacyl- and enoyl-reducing), EC 2.3.1.85, 2.3.1.86
   H+ + NADH + (2E)-Octenoyl-[acp] → NAD + Octanoyl-ACP  (cytosol)
   Genes: 2776381232 or 2776381414 or 2776381761 or 2776381762

16. Octanoyl-[acyl-carrier protein]:malonyl-[acyl-carrier-protein] C-acyltransferase (decarboxylating), EC 2.3.1.179, 2.3.1.41
   H+ + Octanoyl-ACP + Malonyl-acyl-carrierprotein- → CO2 + 3-oxodecanoyl-acp + ACP  (cytosol)
   Genes: 2776381232 or 2776381414 or 2776381757 or 2776381760 or 2776381761 or 2776381762

17. (3R)-3-Hydroxydecanoyl-[acyl-carrier-protein]:NADP+ oxidoreductase, EC 2.3.1.85, 2.3.1.86
   H+ + NADPH + 3-oxodecanoyl-acp → NADP + (R)-3-Hydroxydecanoyl-[acyl-carrier protein]  (cytosol)
   Genes: 2776381232 or 2776381414 or 2776381760 or 2776381761 or 2776381762

18. (3R)-3-Hydroxybutanoyl-[acyl-carrier-protein] hydro-lyase, EC 2.3.1.85, 2.3.1.86
   (R)-3-Hydroxydecanoyl-[acyl-carrier protein] ⇌ H2O + (2E)-Decenoyl-[acp]  (cytosol)
   Genes: 2776381232 or 2776381414 or 2776381760 or 2776381761 or 2776381762

19. Decanoyl-[acyl-carrier protein]:malonyl-CoA C-acyltransferase(decarboxylating, oxoacyl- and enoyl-reducing), EC 2.3.1.85, 2.3.1.86
   H+ + NADH + (2E)-Decenoyl-[acp] → NAD + Decanoyl-ACP  (cytosol)
   Genes: 2776381232 or 2776381414 or 2776381761 or 2776381762

20. Decanoyl-[acyl-carrier protein]:malonyl-[acyl-carrier-protein] C-acyltransferase (decarboxylating), EC 2.3.1.179, 2.3.1.41
   H+ + Decanoyl-ACP + Malonyl-acyl-carrierprotein- → CO2 + 3-oxododecanoyl-acp + ACP  (cytosol)
   Genes: 2776381232 or 2776381414 or 2776381757 or 2776381760 or 2776381761 or 2776381762

21. (3R)-3-Hydroxydodecanoyl-[acyl-carrier-protein]:NADP+ oxidoreductase, EC 2.3.1.85, 2.3.1.86
   NADP + D-3-Hydroxydodecanoyl-[acp] ⇌ H+ + NADPH + 3-oxododecanoyl-acp  (cytosol)
   Genes: 2776381232 or 2776381414 or 2776381760 or 2776381761 or 2776381762

22. fatty-acyl-ACP hydrolase, EC 3.1.2.14
   H2O + Decanoyl-ACP → H+ + ACP + Decanoate  (cytosol)

23. fatty-acyl-ACP hydrolase, EC 3.1.2.14
   H2O + Octanoyl-ACP → H+ + ACP + octanoate  (cytosol)

24. (3R)-3-Hydroxypalmitoyl-[acyl-carrier-protein] hydro-lyase, EC 2.3.1.85, 2.3.1.86
   HMA ⇌ H2O + (2E)-Tetradecenoyl-[acp]  (cytosol)
   Genes: 2776381232 or 2776381414 or 2776381760 or 2776381761 or 2776381762

25. Tetradecanoyl-[acyl-carrier protein]:malonyl-CoA C-acyltransferase(decarboxylating, oxoacyl- and enoyl-reducing), EC 2.3.1.85, 2.3.1.86
   H+ + NADH + (2E)-Tetradecenoyl-[acp] → NAD + Myristoyl-ACP  (cytosol)
   Genes: 2776381232 or 2776381414 or 2776381761 or 2776381762

26. Tetradecanoyl-[acyl-carrier protein]:malonyl-[acyl-carrier-protein] C-acyltransferase (decarboxylating), EC 2.3.1.179, 2.3.1.41
   H+ + Myristoyl-ACP + Malonyl-acyl-carrierprotein- → CO2 + 3-oxohexadecanoyl-acp + ACP  (cytosol)
   Genes: 2776381232 or 2776381414 or 2776381757 or 2776381760 or 2776381761 or 2776381762

27. (3R)-3-Hydroxypalmitoyl-[acyl-carrier-protein]:NADP+ oxidoreductase, EC 2.3.1.85, 2.3.1.86
   NADP + R-3-hydroxypalmitoyl-acyl-carrierprotein- ⇌ H+ + NADPH + 3-oxohexadecanoyl-acp  (cytosol)
   Genes: 2776381232 or 2776381414 or 2776381760 or 2776381761 or 2776381762

28. fatty-acyl-ACP hydrolase, EC 3.1.2.14
   H2O + Myristoyl-ACP → H+ + ACP + Myristic acid  (cytosol)

29. (3R)-3-Hydroxybutanoyl-[acyl-carrier protein]:NADP+ oxidoreductase, EC 2.3.1.85, 2.3.1.86
   NADP + (R)-3-Hydroxybutanoyl-[acyl-carrier protein] ⇌ H+ + NADPH + Acetoacetyl-ACP  (cytosol)
   Genes: 2776381232 or 2776381414 or 2776381760 or 2776381761 or 2776381762

30. Acyl-[acyl-carrier-protein]:malonyl-[acyl-carrier-protein] C-acyltransferase (decarboxylating), EC 2.3.1.179, 2.3.1.41
   H+ + Malonyl-acyl-carrierprotein- + Acetyl-ACP → CO2 + Acetoacetyl-ACP + ACP  (cytosol)
   Genes: 2776381232 or 2776381414 or 2776381757 or 2776381760 or 2776381761 or 2776381762

31. 4-methyl-3-oxo-hexanoyl-ACP:NADP+ oxidoreductase, EC 1.1.1.100
   H+ + NADPH + 4-methyl-3-oxo-hexanoyl-ACP ⇌ NADP + 4-methyl-3-hydroxy-hexanoyl-ACP  (cytosol)
   Genes: 2776381760

32. 6-methyl-3-oxo-octanoyl-ACP:NADP+ oxidoreductase, EC 1.1.1.100
   H+ + NADPH + 6-methyl-3-oxo-octanoyl-ACP ⇌ NADP + 6-methyl-3-hydroxy-octanoyl-ACP  (cytosol)
   Genes: 2776381760

33. 8-methyl-3-oxo-decanoyl-ACP:NADP+ oxidoreductase, EC 1.1.1.100
   H+ + NADPH + 8-methyl-3-oxo-decanoyl-ACP ⇌ NADP + 8-methyl-3-hydroxy-decanoyl-ACP  (cytosol)
   Genes: 2776381760

34. 10-methyl-3-oxo-dodecanoyl-ACP:NADP+ oxidoreductase, EC 1.1.1.100
   H+ + NADPH + 10-methyl-3-oxo-dodecanoyl-ACP ⇌ NADP + 10-methyl-3-hydroxy-dodecanoyl-ACP  (cytosol)
   Genes: 2776381760

35. 12-methyl-3-oxo-tetra-decanoyl-ACP:NADP+ oxidoreductase, EC 1.1.1.100
   H+ + NADPH + 12-methyl-3-oxo-tetra-decanoyl-ACP ⇌ NADP + 12-methyl-3-hydroxy-tetra-decanoyl-ACP  (cytosol)
   Genes: 2776381760

36. 14-methyl-3-oxo-hexa-decanoyl-ACP:NADP+ oxidoreductase, EC 1.1.1.100
   H+ + NADPH + 14-methyl-3-oxo-hexa-decanoyl-ACP ⇌ NADP + 14-methyl-3-hydroxy-hexa-decanoyl-ACP  (cytosol)
   Genes: 2776381760

37. 5-methyl-3-oxo-hexanoyl-ACP:NADP+ oxidoreductase, EC 1.1.1.100
   H+ + NADPH + 5-methyl-3-oxo-hexanoyl-ACP ⇌ NADP + 5-methyl-3-hydroxy-hexanoyl-ACP  (cytosol)
   Genes: 2776381760

38. 7-methyl-3-oxo-octanoyl-ACP:NADP+ oxidoreductase, EC 1.1.1.100
   H+ + NADPH + 7-methyl-3-oxo-octanoyl-ACP ⇌ NADP + 7-methyl-3-hydroxy-octanoyl-ACP  (cytosol)
   Genes: 2776381760

39. 9-methyl-3-oxo-decanoyl-ACP:NADP+ oxidoreductase, EC 1.1.1.100
   H+ + NADPH + 9-methyl-3-oxo-decanoyl-ACP ⇌ NADP + 9-methyl-3-hydroxy-decanoyl-ACP  (cytosol)
   Genes: 2776381760

40. 11-methyl-3-oxo-dodecanoyl-ACP:NADP+ oxidoreductase, EC 1.1.1.100
   H+ + NADPH + 11-methyl-3-oxo-dodecanoyl-ACP ⇌ NADP + 11-methyl-3-hydroxy-dodecanoyl-ACP  (cytosol)
   Genes: 2776381760

41. 13-methyl-3-oxo-tetra-decanoyl-ACP:NADP+ oxidoreductase, EC 1.1.1.100
   H+ + NADPH + 13-methyl-3-oxo-tetra-decanoyl-ACP ⇌ NADP + 13-methyl-3-hydroxy-tetra-decanoyl-ACP  (cytosol)
   Genes: 2776381760

42. 15-methyl-3-oxo-hexa-decanoyl-ACP:NADP+ oxidoreductase, EC 1.1.1.100
   H+ + NADPH + 15-methyl-3-oxo-hexa-decanoyl-ACP ⇌ NADP + 15-methyl-3-hydroxy-hexa-decanoyl-ACP  (cytosol)
   Genes: 2776381760

43. 4-methyl-3-oxo-pentanoyl-ACP:NADP+ oxidoreductase, EC 1.1.1.100
   H+ + NADPH + 4-methyl-3-oxo-pentanoyl-ACP ⇌ NADP + 4-methyl-3-hydroxy-pentanoyl-ACP  (cytosol)
   Genes: 2776381760

44. 6-methyl-3-oxo-heptanoyl-ACP:NADP+ oxidoreductase, EC 1.1.1.100
   H+ + NADPH + 6-methyl-3-oxo-heptanoyl-ACP ⇌ NADP + 6-methyl-3-hydroxy-heptanoyl-ACP  (cytosol)
   Genes: 2776381760

45. 8-methyl-3-oxo-nonanoyl-ACP:NADP+ oxidoreductase, EC 1.1.1.100
   H+ + NADPH + 8-methyl-3-oxo-nonanoyl-ACP ⇌ NADP + 8-methyl-3-hydroxy-nonanoyl-ACP  (cytosol)
   Genes: 2776381760

46. 10-methyl-3-oxo-undecanoyl-ACP:NADP+ oxidoreductase, EC 1.1.1.100
   H+ + NADPH + 10-methyl-3-oxo-undecanoyl-ACP ⇌ NADP + 10-methyl-3-hydroxy-undecanoyl-ACP  (cytosol)
   Genes: 2776381760

47. 12-methyl-3-oxo-tridecanoyl-ACP:NADP+ oxidoreductase, EC 1.1.1.100
   H+ + NADPH + 12-methyl-3-oxo-tridecanoyl-ACP ⇌ NADP + 12-methyl-3-hydroxy-tridecanoyl-ACP  (cytosol)
   Genes: 2776381760

48. 14-methyl-3-oxo-pentadecanoyl-ACP:NADP+ oxidoreductase, EC 1.1.1.100
   H+ + NADPH + 14-methyl-3-oxo-pentadecanoyl-ACP ⇌ NADP + 14-methyl-3-hydroxy-pentadecanoyl-ACP  (cytosol)
   Genes: 2776381760

49. 3-Hydroxyoctodecanoyl-ACP:NADP+ oxidoreductase, EC 1.1.1.100
   H+ + NADPH + 3-Oxooctodecanoyl-ACP ⇌ NADP + 3-Hydroxyoctodecanoyl-ACP  (cytosol)
   Genes: 2776381760

50. 3-oxoacyl-[acyl-carrier-protein] synthase (n-C12:1), EC 2.3.1.179, 2.3.1.41
   H+ + Malonyl-acyl-carrierprotein- + cis-dec-3-enoyl-[acyl-carrier protein] → CO2 + ACP + 3-oxo-cis-dodec-5-enoyl-[acyl-carrier protein]  (cytosol)
   Genes: 2776381757

51. 3-oxoacyl-[acyl-carrier-protein] reductase (n-C12:1), EC 1.1.1.100
   H+ + NADPH + 3-oxo-cis-dodec-5-enoyl-[acyl-carrier protein] ⇌ NADP + (R)-3-hydroxy-cis-dodec-5-enoyl-[acyl-carrier protein]  (cytosol)
   Genes: 2776381760

52. 3-oxoacyl-[acyl-carrier-protein] synthase (n-C14:1), EC 2.3.1.179, 2.3.1.41
   H+ + Malonyl-acyl-carrierprotein- + cis-dodec-5-enoyl-[acyl-carrier protein] → CO2 + ACP + 3-oxo-cis-myristol-7-eoyl-[acyl-carrier protein]  (cytosol)
   Genes: 2776381757

53. 3-oxoacyl-[acyl-carrier-protein] reductase (n-C14:1), EC 1.1.1.100
   H+ + NADPH + 3-oxo-cis-myristol-7-eoyl-[acyl-carrier protein] ⇌ NADP + (R)-3-hydroxy-cis-myristol-7-eoyl-[acyl-carrier protein]  (cytosol)
   Genes: 2776381760

54. 3-oxoacyl-[acyl-carrier-protein] synthase (n-C16:1), EC 2.3.1.179, 2.3.1.41
   H+ + Malonyl-acyl-carrierprotein- + Tetradecenoyl-ACP → CO2 + ACP + 3-oxo-cis-palm-9-eoyl-[acyl-carrier protein]  (cytosol)
   Genes: 2776381757

55. 3-oxoacyl-[acyl-carrier-protein] reductase (n-C16:1), EC 1.1.1.100
   H+ + NADPH + 3-oxo-cis-palm-9-eoyl-[acyl-carrier protein] ⇌ NADP + (R)-3-hydroxy-cis-palm-9-eoyl-[acyl-carrier protein]  (cytosol)
   Genes: 2776381760

56. 3-oxoacyl-[acyl-carrier-protein] synthase (n-C18:0), EC 2.3.1.179, 2.3.1.41
   H+ + Malonyl-acyl-carrierprotein- + Palmitoyl-ACP → CO2 + ACP + 3-Oxooctadecanoyl-[acyl-carrier protein]  (cytosol)
   Genes: 2776381757

57. 3-oxoacyl-[acyl-carrier-protein] reductase (n-C18:0), EC 1.1.1.100
   H+ + NADPH + 3-Oxooctadecanoyl-[acyl-carrier protein] ⇌ NADP + R-3-Hydroxyoctadecanoyl-acyl-carrierprotein-  (cytosol)
   Genes: 2776381760

58. 3-oxoacyl-[acyl-carrier-protein] synthase (n-C18:1), EC 2.3.1.179, 2.3.1.41
   H+ + Malonyl-acyl-carrierprotein- + Hexadecenoyl-ACP → CO2 + ACP + 3-oxo-cis-vacc-11-enoyl-[acyl-carrier protein]  (cytosol)
   Genes: 2776381757

59. 3-oxoacyl-[acyl-carrier-protein] reductase (n-C18:1), EC 1.1.1.100
   H+ + NADPH + 3-oxo-cis-vacc-11-enoyl-[acyl-carrier protein] ⇌ NADP + (R)-3-hydroxy-cis-vacc-11-enoyl-[acyl-carrier protein]  (cytosol)
   Genes: 2776381760

60. fatty-acyl-ACP hydrolase, EC 3.1.2.14
   H2O + Octadecanoyl-ACP → H+ + ACP + ocdca  (cytosol)

61. b-ketoacyl synthetase (Iso-C14:0), EC 2.3.1.179, 2.3.1.41
   12 H+ + 8 NADPH + 4 Malonyl-acyl-carrierprotein- + Iso-C6:0 ACP → 4 H2O + 4 CO2 + 8 NADP + 4 ACP + Iso-C14:0 ACP  (cytosol)
   Genes: 2776381757

62. b-ketoacyl synthetase (Iso-C15:0), EC 2.3.1.179, 2.3.1.41
   12 H+ + 8 NADPH + 4 Malonyl-acyl-carrierprotein- + Iso-C7:0 ACP → 4 H2O + 4 CO2 + 8 NADP + 4 ACP + iso-C15:0 ACP  (cytosol)
   Genes: 2776381757

63. b-ketoacyl synthetase (C15:0), EC 2.3.1.179, 2.3.1.41
   15 H+ + 10 NADPH + 5 Malonyl-acyl-carrierprotein- + Fatty Acid (n-C5:0 ACP) → 5 H2O + 5 CO2 + 10 NADP + 5 ACP + pentadecanoyl-ACP (n-C15:0ACP)  (cytosol)
   Genes: 2776381757

64. b-ketoacyl synthetase (Iso-C16:0), EC 2.3.1.179, 2.3.1.41
   15 H+ + 10 NADPH + 5 Malonyl-acyl-carrierprotein- + Iso-C6:0 ACP → 5 H2O + 5 CO2 + 10 NADP + 5 ACP + Iso-C16:0 ACP  (cytosol)
   Genes: 2776381757

65. b-ketoacyl synthetase (C17:0), EC 2.3.1.179, 2.3.1.41
   18 H+ + 12 NADPH + 6 Malonyl-acyl-carrierprotein- + Fatty Acid (n-C5:0 ACP) → 6 H2O + 6 CO2 + 12 NADP + 6 ACP + heptadecanoyl-ACP (n-C17:0ACP)  (cytosol)
   Genes: 2776381757

66. RXN-9548, EC 3.1.2.14
   H2O + Stearoyl-[acyl-carrier protein] → H+ + ACP + ocdca  (cytosol)

Subsystem: palmitoleate biosynthesis I (from (5Z)-dodec-5-enoate)